Serinicoccus-marinus (paromita98/RECONSTRUCTION-OF-GENOME-SCALE-METABOLIC-MODEL): ppGpp biosynthesis
Organism: Serinicoccus marinus
16 reactions and 3 genes.

1. ATP:2'-deoxy-5-hydroxymethylcytidine-5'-diphosphate phosphotransferase, EC 2.7.4.6
   ATP + 2'-Deoxy-5-hydroxymethylcytidine-5'-diphosphate <-> ADP + 2'-Deoxy-5-hydroxymethylcytidine-5'-triphosphate  (cytosol)

2. ATP:UDP phosphotransferase, EC 2.7.4.6
   ATP + UDP <-> ADP + UTP  (cytosol)

3. ATP:GDP phosphotransferase, EC 2.7.4.6
   ATP + GDP <-> ADP + GTP  (cytosol)

4. ATP:nucleoside-diphosphate phosphotransferase, EC 2.7.4.6
   ATP + NDP <-> ADP + NTP  (cytosol)

5. ATP:GTP 3'-diphosphotransferase, EC 2.7.6.5
   ATP + GTP -> 2 H+ + AMP + Guanosine 5'-triphosphate,3'-diphosphate  (cytosol)
   Genes: NZ_CP043808_1_1604399_1606441

6. Guanosine 3'-diphosphate 5'-triphosphate 5'-phosphohydrolase, EC 3.6.1.11
   H2O + Guanosine 5'-triphosphate,3'-diphosphate -> Phosphate + H+ + Guanosine 3',5'-bis(diphosphate)  (cytosol)
   Genes: NZ_CP043808_1_448859_449770

7. guanosine-3',5'-bis(diphosphate) 3'-diphosphohydrolase, EC 3.1.7.2
   H2O + Guanosine 3',5'-bis(diphosphate) -> PPi + GDP  (cytosol)
   Genes: NZ_CP043808_1_1604312_1606432

8. ATP:CDP phosphotransferase, EC 2.7.4.6
   ATP + CDP <-> ADP + CTP  (cytosol)

9. ATP:IDP phosphotransferase, EC 2.7.4.6
   ATP + IDP <-> ADP + ITP  (cytosol)

10. ATP:dADP phosphotransferase, EC 2.7.4.6
   ATP + dADP <-> ADP + dATP  (cytosol)

11. ATP:dGDP phosphotransferase, EC 2.7.4.6
   ATP + dGDP <-> ADP + dGTP  (cytosol)

12. ATP:dTDP phosphotransferase, EC 2.7.4.6
   ATP + dTDP <-> ADP + TTP  (cytosol)

13. ATP:dCDP phosphotransferase, EC 2.7.4.6
   ATP + dCDP <-> ADP + dCTP  (cytosol)

14. ATP:dUDP phosphotransferase, EC 2.7.4.6
   ATP + dUDP <-> ADP + dUTP  (cytosol)

15. ATP:dIDP phosphotransferase, EC 2.7.4.6
   ATP + dIDP <-> ADP + dITP  (cytosol)

16. GDP diphosphokinase, EC 2.7.6.5
   ATP + GDP -> 2 H+ + AMP + Guanosine 3',5'-bis(diphosphate)  (cytosol)
   Genes: NZ_CP043808_1_1604399_1606441